P. pastoris model iMT1026 v3 (bcoltman/Kphaffii_NearZero): Cysteine metabolism
Organism: Komagataella phaffii GS115
9 reactions and 8 genes.

1. cysteine synthase, EC 2.5.1.47, 2.5.1.65
   O-Acetyl-L-serine + Hydrogen sulfide -> H+ + Acetate + L-Cysteine  (mitochondria)
   Genes: PAS_chr2-1_0862

2. L-serine hydro-lyase (adding hydrogen sulfide, L-cysteine-forming), EC 4.2.1.22
   L-Serine + Hydrogen sulfide -> H2O + L-Cysteine  (cytosol)
   Genes: PAS_chr2-2_0137

3. cysteine oxidase, EC 1.13.11.20
   Oxygen + L-Cysteine -> H+ + 3-Sulfino-L-alanine  (cytosol)
   Genes: PAS_chr2-2_0322

4. 3-sulfino-alanine transaminase (irreversible), EC 2.6.1.1
   2-Oxoglutarate + 3-Sulfino-L-alanine -> L-Glutamate + 3-Sulfinylpyruvate  (cytosol)
   Genes: PAS_chr1-1_0200 or PAS_chr4_0974

5. 3-sulfinopyruvate hydrolase (spotaneous reaction), EC 3.13.1
   H2O + 3-Sulfinylpyruvate -> H+ + Pyruvate + Sulfite  (cytosol)

6. 5-(methylthio)-2,3-dioxopentyl-phosphate phosphohydrolase (isomerizing), EC 3.1.3.77
   H2O + 2,3-diketo-5-methylthio-1-phosphopentane -> H+ + Phosphate + 1,2-Dihydroxy-5-(methylthio)pent-1-en-3-one  (cytosol)
   Genes: PAS_chr2-2_0446

7. 1,2-dihydroxy-5-(methylthio)pent-1-en-3-one:oxygen oxidoreductase, EC 1.13.11.54
   Oxygen + 1,2-Dihydroxy-5-(methylthio)pent-1-en-3-one -> H+ + Formate + 2-keto-4-methylthiobutyrate  (cytosol)
   Genes: PAS_chr2-1_0422

8. 3-sulfolactate:NAD+ oxidoreductase, EC 1.1.1.272
   H+ + NADH + 3-Sulfopyruvate <-> NAD+ + 3-Sulfolactate  (cytosol)
   Genes: PAS_chr2-1_0360

9. serine O-acetyltransferase, EC 2.3.1.30
   L-Serine + Acetyl-CoA -> CoA + O-Acetyl-L-serine  (cytosol)

Genes: PAS_chr1-1_0200, PAS_chr4_0974, PAS_chr2-2_0322, PAS_chr2-1_0862, PAS_chr2-2_0137, PAS_chr2-1_0422, PAS_chr2-2_0446, PAS_chr2-1_0360